Base excision repair - Bacillus sp. KH172YL63
KEGG pathway back03410
Organism: Bacillus sp. KH172YL63 (Prokaryotes > Bacteria > Bacilli > Bacillus)
The steps and any description are KEGG's general ones. This genome's genes are matched to them by orthology.
Only part of this genome's gene assignments is listed here.
Class: Genetic Information Processing > Replication and repair

Base excision repair (BER) is the predominant DNA damage repair pathway for the processing of small base lesions, derived from oxidation and alkylation damages. BER is normally defined as DNA repair initiated by lesion-specific DNA glycosylases and completed by either of the two sub-pathways: short-patch BER where only one nucleotide is replaced and long-patch BER where 2-13 nucleotides are replaced. Each sub-pathway of BER relies on the formation of protein complexes that assemble at the site of the DNA lesion and facilitate repair in a coordinated fashion. This process of complex formation appears to provide an increase in specificity and efficiency to the BER pathway, thereby facilitating the maintenance of genome integrity by preventing the accumulation of highly toxic repair intermediates.

Genes:
ung (KH172YL63_41240): uracil-DNA glycosylase [K03648; EC 3.2.2.27]
